A KEGG organism pathway
Organism: Neisseria meningitidis Z2491 (serogroup A) (Prokaryotes > Bacteria > Betaproteobacteria > Neisseria)
Genes are placed on KEGG's reference pathway by orthology. The organism may not use every step.

[Reaction sequence 1 (genes listed for only part of it)]
(1) GTP => Formamidopyrimidine nucleoside triphosphate. GTP + H2O <=> Formamidopyrimidine nucleoside triphosphate (R00428, EC 3.5.4.16). Catalysed by GTP cyclohydrolase IB: NMA1013.
(2) Formamidopyrimidine nucleoside triphosphate => 2,5-Diaminopyrimidine nucleoside triphosphate. Formamidopyrimidine nucleoside triphosphate + H2O <=> 2,5-Diaminopyrimidine nucleoside triphosphate + Formate (R05046, EC 3.5.4.16). Catalysed by GTP cyclohydrolase IB: NMA1013.
(3) 2,5-Diaminopyrimidine nucleoside triphosphate <=> 2,5-Diamino-6-(5'-triphosphoryl-3',4'-trihydroxy-2'-oxopentyl)-amino-4-oxopyrimidine (R05048, EC 3.5.4.16). Catalysed by GTP cyclohydrolase IB: NMA1013.
(4) 2,5-Diamino-6-(5'-triphosphoryl-3',4'-trihydroxy-2'-oxopentyl)-amino-4-oxopyrimidine => 7,8-Dihydroneopterin 3'-triphosphate. 7,8-Dihydroneopterin 3'-triphosphate + H2O <=> 2,5-Diamino-6-(5'-triphosphoryl-3',4'-trihydroxy-2'-oxopentyl)-amino-4-oxopyrimidine (R04639, EC 3.5.4.16). Catalysed by GTP cyclohydrolase IB: NMA1013.
(5) 7,8-Dihydroneopterin 3'-triphosphate => Dihydroneopterin phosphate. 7,8-Dihydroneopterin 3'-triphosphate + H2O <=> Dihydroneopterin phosphate + Diphosphate (R04638, EC 3.6.1.67). Catalysed by dihydroneopterin triphosphate diphosphatase: NMA0852.
(6) Dihydroneopterin phosphate => 7,8-Dihydroneopterin. Reaction R04621. No gene is listed for this step.
(7) 7,8-Dihydroneopterin => 6-(Hydroxymethyl)-7,8-dihydropterin. 7,8-Dihydroneopterin <=> Glycolaldehyde + 6-(Hydroxymethyl)-7,8-dihydropterin (R03504, EC 4.1.2.25). Catalysed by 7,8-dihydroneopterin aldolase/epimerase/oxygenase: NMA1262.
(8) 6-(Hydroxymethyl)-7,8-dihydropterin => 6-Hydroxymethyl-7,8-dihydropterin diphosphate. ATP + 6-(Hydroxymethyl)-7,8-dihydropterin <=> AMP + 6-Hydroxymethyl-7,8-dihydropterin diphosphate (R03503, EC 2.7.6.3). Catalysed by 2-amino-4-hydroxy-6-hydroxymethyldihydropteridine diphosphokinase: NMA0958.
(9) From the product of step 7: 6-(Hydroxymethyl)-7,8-dihydropterin => Dihydropteroate. 6-(Hydroxymethyl)-7,8-dihydropterin + 4-Aminobenzoate <=> Dihydropteroate + H2O (R03066, EC 2.5.1.15). Catalysed by dihydropteroate synthase: NMA1950.
(10) From the product of step 8: 6-Hydroxymethyl-7,8-dihydropterin diphosphate => Dihydropteroate. 6-Hydroxymethyl-7,8-dihydropterin diphosphate + 4-Aminobenzoate <=> Diphosphate + Dihydropteroate (R03067, EC 2.5.1.15). Catalysed by dihydropteroate synthase: NMA1950.
(11) Dihydropteroate => Dihydrofolate. ATP + Dihydropteroate + L-Glutamate <=> ADP + Orthophosphate + Dihydrofolate (R02237, EC 6.3.2.12, 6.3.2.17). Catalysed by dihydrofolate synthase / folylpolyglutamate synthase: NMA0896.
(12) Dihydrofolate <=> Tetrahydrofolate. Tetrahydrofolate + NAD+ <=> Dihydrofolate + NADH + H+ (R00936, EC 1.5.1.3). Catalysed by dihydrofolate reductase: NMA2179. Alternatively: Tetrahydrofolate + NADP+ <=> Dihydrofolate + NADPH + H+ (R00939, EC 1.5.1.3). Catalysed by dihydrofolate reductase: NMA2179.

[Reaction sequence 2]
(1) GTP => Formamidopyrimidine nucleoside triphosphate. Reaction R00428 (NMA1013), as in step 1 of reaction sequence 1.
(2) Formamidopyrimidine nucleoside triphosphate => 2,5-Diaminopyrimidine nucleoside triphosphate. Reaction R05046 (NMA1013), as in step 2 of reaction sequence 1.
(3) 2,5-Diaminopyrimidine nucleoside triphosphate => 2,5-Diamino-6-(5'-triphosphoryl-3',4'-trihydroxy-2'-oxopentyl)-amino-4-oxopyrimidine. Reaction R05048 (NMA1013), as in step 3 of reaction sequence 1.
(4) 2,5-Diamino-6-(5'-triphosphoryl-3',4'-trihydroxy-2'-oxopentyl)-amino-4-oxopyrimidine => 7,8-Dihydroneopterin 3'-triphosphate. Reaction R04639 (NMA1013), as in step 4 of reaction sequence 1.
(5) 7,8-Dihydroneopterin 3'-triphosphate => 6-Carboxy-5,6,7,8-tetrahydropterin. 7,8-Dihydroneopterin 3'-triphosphate + H2O <=> 6-Carboxy-5,6,7,8-tetrahydropterin + Acetaldehyde + Triphosphate (R09959, EC 4.1.2.50). Catalysed by 6-pyruvoyltetrahydropterin/6-carboxytetrahydropterin synthase: NMA0704.
(6) 6-Carboxy-5,6,7,8-tetrahydropterin => 7-Carboxy-7-carbaguanine. 6-Carboxy-5,6,7,8-tetrahydropterin <=> 7-Carboxy-7-carbaguanine + Ammonia (R10002, EC 4.3.99.3). Catalysed by 7-carboxy-7-deazaguanine synthase: NMA0707.
(7) 7-Carboxy-7-carbaguanine => 7-Cyano-7-carbaguanine. 2 ATP + Ammonia + 7-Carboxy-7-carbaguanine <=> 2 AMP + 2 Diphosphate + 7-Cyano-7-carbaguanine (R09978, EC 6.3.4.20). Catalysed by 7-cyano-7-deazaguanine synthase: NMA0702.
(8) 7-Cyano-7-carbaguanine => 7-Aminomethyl-7-carbaguanine. 7-Aminomethyl-7-carbaguanine + 2 NADP+ <=> 7-Cyano-7-carbaguanine + 2 NADPH + 2 H+ (R07605, EC 1.7.1.13). Catalysed by 7-cyano-7-deazaguanine reductase: NMA2170.

[Further reactions]
GTP => 2,5-Diamino-6-(5-phospho-D-ribosylamino)pyrimidin-4(3H)-one. GTP + 4 H2O <=> Formate + 2,5-Diamino-6-(5-phospho-D-ribosylamino)pyrimidin-4(3H)-one + 2 Orthophosphate (R00425, EC 3.5.4.25). Catalysed by GTP cyclohydrolase II: NMA1425; 3,4-dihydroxy 2-butanone 4-phosphate synthase / GTP cyclohydrolase II: NMA1429.
7,8-Dihydroneopterin 3'-triphosphate => 6-Pyruvoyltetrahydropterin. 7,8-Dihydroneopterin 3'-triphosphate <=> 6-Pyruvoyltetrahydropterin + Triphosphate (R04286, EC 4.2.3.12). Catalysed by 6-pyruvoyltetrahydropterin/6-carboxytetrahydropterin synthase: NMA0704.
7,8-Dihydroneopterin => 7,8-Dihydroxanthopterin. 7,8-Dihydroneopterin + Oxygen <=> 7,8-Dihydroxanthopterin + Formate + Glycolaldehyde (R11037, EC 1.13.11.81). Catalysed by 7,8-dihydroneopterin aldolase/epimerase/oxygenase: NMA1262.
7,8-Dihydroneopterin <=> 7,8-Dihydromonapterin (R11073, EC 5.1.99.8). Catalysed by 7,8-dihydroneopterin aldolase/epimerase/oxygenase: NMA1262.
Dihydrofolate <=> Folate. Dihydrofolate + NAD+ <=> Folate + NADH + H+ (R02235, EC 1.5.1.3). Catalysed by dihydrofolate reductase: NMA2179.
Folate => Tetrahydrofolate. Tetrahydrofolate + 2 NAD+ <=> Folate + 2 NADH + 2 H+ (R00937, EC 1.5.1.3). Catalysed by dihydrofolate reductase: NMA2179.
Tetrahydrofolate <=> THF-L-glutamate. ATP + Tetrahydrofolate + L-Glutamate <=> ADP + Orthophosphate + THF-L-glutamate (R00942, EC 6.3.2.17). Catalysed by dihydrofolate synthase / folylpolyglutamate synthase: NMA0896.
Folate => Tetrahydrofolate. Tetrahydrofolate + 2 NADP+ <=> Folate + 2 NADPH + 2 H+ (R00940, EC 1.5.1.3). Catalysed by dihydrofolate reductase: NMA2179.
Dihydrofolate <=> Folate. Dihydrofolate + NADP+ <=> Folate + NADPH + H+ (R02236, EC 1.5.1.3). Catalysed by dihydrofolate reductase: NMA2179.
7,8-Dihydrobiopterin => Tetrahydrobiopterin. Tetrahydrobiopterin + NADP+ <=> 7,8-Dihydrobiopterin + NADPH + H+ (R11765, EC 1.5.1.3). Catalysed by dihydrofolate reductase: NMA2179.
Molybdoenzyme molybdenum cofactor => Guanylyl molybdenum cofactor. Molybdoenzyme molybdenum cofactor + GTP <=> Guanylyl molybdenum cofactor + Diphosphate (R11581, EC 2.7.7.77). Catalysed by molybdenum cofactor guanylyltransferase: NMA1417.
Chorismate => 4-Amino-4-deoxychorismate. Chorismate + L-Glutamine <=> 4-Amino-4-deoxychorismate + L-Glutamate (R01716, EC 2.6.1.85). Catalysed by para-aminobenzoate synthetase / 4-amino-4-deoxychorismate lyase: NMA0477.
4-Amino-4-deoxychorismate => 4-Aminobenzoate. 4-Amino-4-deoxychorismate <=> 4-Aminobenzoate + Pyruvate (R05553, EC 4.1.3.38). Catalysed by para-aminobenzoate synthetase / 4-amino-4-deoxychorismate lyase: NMA0477.
THF-polyglutamate <=> THF-polyglutamate. ATP + THF-polyglutamate(n) + L-Glutamate <=> ADP + Orthophosphate + THF-polyglutamate(n+1) (R04241, EC 6.3.2.17). Catalysed by dihydrofolate synthase / folylpolyglutamate synthase: NMA0896.

The pathway described above: Folate biosynthesis - Neisseria meningitidis Z2491 (serogroup A)
KEGG pathway nma00790
Class: Metabolism > Metabolism of cofactors and vitamins

[Modules complete in this genome]
Tetrahydrofolate biosynthesis, GTP => THF (M00126)
PreQ1 biosynthesis, GTP => 7-Aminomethyl-7-deazaguanine (M00988)
